One subsystem of 1587.750 (emmamglass/ProbioticsAndWomensHealth), a genome-scale metabolic model of Lactobacillus helveticus: 5 reactions and 3 genes.
The model file names no subsystems; reactions are grouped by the subsystem or pathway that their identifiers have in BiGG, VMH, KEGG or MetaCyc, so a group may be only a fragment of its pathway.
Identifiers like lhr:R0052_09445 are KEGG genes, often of other species, which seem to stand in for this genome's matching genes.

reaction | equation | compartment | EC | gene rule | PMID
butanal dehydrogenase | Butanal + NAD + CoA <-> Butyryl-CoA + NADH + H+ | cytosol | 1.2.1.10, 1.2.1.57, 1.2.1.87 | lhr:R0052_09445 | -
(S,S)-Butane-2,3-diol:NAD+ oxidoreductase | (S,S)-2,3-Butanediol + NAD <-> NADH + H+ + ACTN | cytosol | 1.1.1.76 | lhr:R0052_10900 or lpd:AYR62_09620 | -
Acetoin:NAD+ oxidoreductase | ACTN + NAD <-> DTYL + NADH + H+ | cytosol | 1.1.1.-, 1.1.1.304, 1.1.1.5 | lhr:R0052_10900 or lpd:AYR62_09620 | -
(R)-Acetoin:NAD+ oxidoreductase | (-)-acetoin + NAD <-> NADH + H+ + DTYL | cytosol | 1.1.1.303 | lhr:R0052_10900 or lpd:AYR62_09620 | -
(R,R)-Butane-2,3-diol:NAD+ oxidoreductase | BDOH + NAD <-> NADH + H+ + ACTN | cytosol | 1.1.1.4 | lhr:R0052_10900 or lpd:AYR62_09620 | -

Subsystem: Butanoate metabolism